One subsystem of AGORA2 Escherichia coli 2846750, a genome-scale metabolic model of Escherichia coli 2846750, version 2.01: 16 reactions and 19 genes.

- 2-Deoxy-5-hydroxymethylcytidine-5-diphosphate + ATP ⇌ 2-Deoxy-5-hydroxymethylcytidine-5-triphosphate + ADP in the cytosol. ATP:2-deoxy-5-hydroxymethylcytidine-5-diphosphate phosphotransferase, encoded by WP_000963837.1.
- cytosine + Water + proton → Ammonium + uracil in the cytosol. Cytosine Deaminase (EC 3.5.4.1), encoded by WP_001643045.1 or EC2846750_RS01750.
- hydrogenphosphate + Uridine ⇌ alpha-D-Ribose 1-phosphate + uracil in the cytosol. Pyrimidine-Nucleoside Phosphorylase (Uracil) (EC 2.4.2.2, 2.4.2.3), encoded by WP_000045180.1 or EC2846750_RS21005.
- dCTP + 2 Water → dUMP + Ammonium + Diphosphate in the cytosol. dCTP aminohydrolase (dUMP-forming), encoded by WP_000553555.1 or EC2846750_RS11330.
- dUMP + Water → Deoxyuridine + hydrogenphosphate in the cytosol. 5-Nucleotidase (dUMP) (EC 3.1.3.5, 3.1.3.89), encoded by EC2846750_RS02450 or EC2846750_RS14570.
- 5,6-dihydrouracil + Water → N-carbamoyl-beta-alaninate + proton in the cytosol. Dihydropyrimidinase (5, 6-Dihydrouracil) (EC 3.5.2.2), encoded by WP_001705371.1 or EC2846750_RS23010.
- 5,6-dihydrothymine + Water → 3-Ureidoisobutyrate + proton in the cytosol. Dihydropyrimidinase (Dihydrothymine) (EC 3.5.2.2), encoded by WP_001705371.1 or EC2846750_RS23010.
- dUTP + Water → dUMP + proton + Diphosphate in the cytosol. DUTP Diphosphatase (EC 3.6.1.-, 3.6.1.23, 3.6.1.9), encoded by (WP_000976070.1 or EC2846750_RS19735) or (WP_001295291.1 or EC2846750_RS16735 or WP_001510396.1).
- 5-Methylcytosine + Water + proton → Ammonium + Thymine in the cytosol. 5-Methylcytosine aminohydrolase (EC 3.5.4.1), encoded by EC2846750_RS01750 or WP_001643045.1.
- hydrogenphosphate + Thymidine ⇌ 2-Deoxy-D-ribose 1-phosphate + Thymine in the cytosol. Thymidine Phosphorylase (EC 2.4.2.2, 2.4.2.4), encoded by EC2846750_RS24630 or WP_000477811.1.
- Water + UMP → hydrogenphosphate + Uridine in the cytosol. 5-Nucleotidase (UMP) (EC 3.1.3.5), encoded by EC2846750_RS02450.
- dCMP + Water → Deoxycytidine + hydrogenphosphate in the cytosol. 5-Nucleotidase (dCMP) (EC 3.1.3.5, 3.1.3.89), encoded by EC2846750_RS02450.
- Deoxycytidine + Water + proton → Deoxyuridine + Ammonium in the cytosol. Deoxycytidine Deaminase (EC 3.5.4.5), encoded by (EC2846750_RS11330 or WP_000553555.1) or EC2846750_RS02655.
- CMP + Water → Cytidine + hydrogenphosphate in the cytosol. 5-Nucleotidase (CMP) (EC 3.1.3.5, 3.1.3.91), encoded by EC2846750_RS02450.
- Cytidine + Water + proton → Ammonium + Uridine in the cytosol. Cytidine Deaminase (EC 3.5.4.5), encoded by (EC2846750_RS11330 or WP_000553555.1) or EC2846750_RS02655.
- dTMP + Water → hydrogenphosphate + Thymidine in the cytosol. 5-Nucleotidase (dTMP) (EC 3.1.3.35, 3.1.3.5, 3.1.3.89), encoded by EC2846750_RS02450.

Genes: WP_000963837.1, WP_001643045.1, EC2846750_RS01750, EC2846750_RS11330, WP_000553555.1, EC2846750_RS02655, WP_001705371.1, EC2846750_RS23010, WP_000976070.1, EC2846750_RS19735, WP_001295291.1, EC2846750_RS16735, WP_001510396.1, EC2846750_RS02450, EC2846750_RS14570, WP_000045180.1, EC2846750_RS21005, EC2846750_RS24630, WP_000477811.1

Subsystem: Pyrimidine catabolism